pyruvate fermentation to acetone in Serinicoccus marinus
Subsystem of Serinicoccus-marinus (paromita98/RECONSTRUCTION-OF-GENOME-SCALE-METABOLIC-MODEL), a genome-scale metabolic model of Serinicoccus marinus. It holds 6 reactions and 4 genes.

reaction | equation | compartment | EC | gene rule | PMID
Butanoyl-CoA:acetoacetate CoA-transferase | Butyryl-CoA + Acetoacetate <=> Acetoacetyl-CoA + Butyrate | cytosol | 2.8.3.9 | - | -
Acetyl-CoA:acetyl-CoA C-acetyltransferase | 2 Acetyl-CoA <=> CoA + Acetoacetyl-CoA | cytosol | 2.3.1.9 | NZ_CP043808_1_1685026_1683836 or NZ_CP043808_1_2551709_2550525 or NZ_CP043808_1_568861_567644 | -
butanoyl-CoA:acetyl-CoA C-butanoyltransferase | Acetyl-CoA + Butyryl-CoA <=> CoA + 3-Oxohexanoyl-CoA | cytosol | 2.3.1.9, 2.3.1.16 | NZ_CP043808_1_2551709_2550459 or NZ_CP043808_1_568861_567644 | -
pyruvate ferredoxin oxidoreductase | H+ + CO2 + Acetyl-CoA + 2 Reducedferredoxin <=> Pyruvate + CoA + 2 Oxidizedferredoxin | cytosol | 1.2.7.1, 1.2.7.2 | - | -
PDH2 | 2 H+ + Pyruvate + CoA + FMN => CO2 + Acetyl-CoA + FMNH2 | cytosol | 1.2.7.1, 1.2.7.2 | - | -
2-oxobutanoate:ferredoxin 2-oxidoreductase (CoA-propionylating) | CoA + 2-Oxobutyrate + 2 Oxidizedferredoxin => H+ + CO2 + Propionyl-CoA + 2 Reducedferredoxin | cytosol | 1.2.7.1, 1.2.7.2 | - | -